Pathway: Nucleotide metabolism - Micromys minutus (European harvest mouse)
KEGG pathway mmiu01232
Organism: Micromys minutus (European harvest mouse)
The steps and any description are KEGG's general ones. This genome's genes are matched to them by orthology.
Only part of this genome's gene assignments is listed here.
Class: Pathway map

Reactions
- ADP => dADP. dADP + Thioredoxin disulfide + H2O <=> Thioredoxin + ADP (R02017, EC 1.17.4.1). Catalysed by ribonucleoside-diphosphate reductase subunit M2: RRM2B (308414151), RRM2 (308425390).
- GDP => dGDP. dGDP + Thioredoxin disulfide + H2O <=> GDP + Thioredoxin (R02019, EC 1.17.4.1). Catalysed by ribonucleoside-diphosphate reductase subunit M2: RRM2B, RRM2.
- CDP => dCDP. dCDP + Thioredoxin disulfide + H2O <=> Thioredoxin + CDP (R02024, EC 1.17.4.1). Catalysed by ribonucleoside-diphosphate reductase subunit M2: RRM2B, RRM2.
- UDP <=> dUDP. dUDP + Thioredoxin disulfide + H2O <=> Thioredoxin + UDP (R02018, EC 1.17.4.1). Catalysed by ribonucleoside-diphosphate reductase subunit M2: RRM2B, RRM2.
- dTMP => dTDP. ATP + dTMP <=> ADP + dTDP (R02094, EC 2.7.4.9). Catalysed by dTMP kinase: DTYMK (308433432).
- IMP => Inosine. IMP + H2O <=> Inosine + Orthophosphate (R01126, EC 3.1.3.5). Catalysed by 5'-nucleotidase: NT5C2 (308416468), NT5C (308425042), NT5M (308426725), NT5C1B (308437566).
- AMP => Adenosine. AMP + H2O <=> Adenosine + Orthophosphate (R00183, EC 3.1.3.5). Catalysed by 5'-nucleotidase: NT5C2, NT5C, NT5M, NT5C1B.
- Hypoxanthine => Xanthine. Hypoxanthine + NAD+ + H2O <=> Xanthine + NADH + H+ (R01768, EC 1.17.1.4). Catalysed by xanthine dehydrogenase/oxidase: XDH (308438025).
- Hypoxanthine => Xanthine. Hypoxanthine + Oxygen + H2O <=> Xanthine + Hydrogen peroxide (R01769, EC 1.17.3.2). Catalysed by xanthine dehydrogenase/oxidase: XDH.
- IMP => N6-(1,2-Dicarboxyethyl)-AMP. GTP + IMP + L-Aspartate <=> GDP + Orthophosphate + N6-(1,2-Dicarboxyethyl)-AMP (R01135, EC 6.3.4.4). Catalysed by adenylosuccinate synthase: ADSS2 (308429643), ADSS1 (308434340).
- Xanthosine 5'-phosphate => GMP. ATP + Xanthosine 5'-phosphate + Ammonia <=> AMP + Diphosphate + GMP (R01230, EC 6.3.5.2). Catalysed by GMP synthase (glutamine-hydrolysing): GMPS (308419728).
- Xanthosine 5'-phosphate => GMP. ATP + Xanthosine 5'-phosphate + L-Glutamine + H2O <=> AMP + Diphosphate + GMP + L-Glutamate (R01231, EC 6.3.5.2). Catalysed by GMP synthase (glutamine-hydrolysing): GMPS.
- GMP => Guanosine. GMP + H2O <=> Guanosine + Orthophosphate (R01227, EC 3.1.3.5). Catalysed by 5'-nucleotidase: NT5C2, NT5C, NT5M, NT5C1B.
- Adenine <=> AMP. AMP + Diphosphate <=> Adenine + 5-Phospho-alpha-D-ribose 1-diphosphate (R00190, EC 2.4.2.7). Catalysed by adenine phosphoribosyltransferase: APRT (308436095).
- Hypoxanthine => IMP. IMP + Diphosphate <=> Hypoxanthine + 5-Phospho-alpha-D-ribose 1-diphosphate (R01132, EC 2.4.2.8). Catalysed by hypoxanthine phosphoribosyltransferase: HPRT1 (308414471).
- GMP => IMP. IMP + Ammonia + NADP+ <=> GMP + NADPH + H+ (R01134, EC 1.7.1.7). Catalysed by GMP reductase: GMPR2 (308427893), GMPR (308433759).
- dGMP => Deoxyguanosine. dGMP + H2O <=> Deoxyguanosine + Orthophosphate (R01968, EC 3.1.3.5). Catalysed by 5'-nucleotidase: NT5C2, NT5C, NT5M, NT5C1B.
- Guanine => GMP. GMP + Diphosphate <=> Guanine + 5-Phospho-alpha-D-ribose 1-diphosphate (R01229, EC 2.4.2.8). Catalysed by hypoxanthine phosphoribosyltransferase: HPRT1.
- UMP => Uridine. UMP + H2O <=> Uridine + Orthophosphate (R00963, EC 3.1.3.5). Catalysed by 5'-nucleotidase: NT5C2, NT5C, NT5M, NT5C1B.
- Uridine => UMP. ATP + Uridine <=> ADP + UMP (R00964, EC 2.7.1.48). Catalysed by uridine kinase: UCK2 (308414223), UCKL1 (308427324), UCK1 (308428653).
- Uridine => UMP. GTP + Uridine <=> GDP + UMP (R00968, EC 2.7.1.48). Catalysed by uridine kinase: UCK2, UCKL1, UCK1.
- Uridine <=> Uracil. Uridine + Orthophosphate <=> Uracil + alpha-D-Ribose 1-phosphate (R01876, EC 2.4.2.3). Catalysed by uridine phosphorylase: UPP1 (308414919), UPP2 (308428856).
- CMP => Cytidine. CMP + H2O <=> Cytidine + Orthophosphate (R00511, EC 3.1.3.5). Catalysed by 5'-nucleotidase: NT5C2, NT5C, NT5M, NT5C1B.
- Cytidine => CMP. ATP + Cytidine <=> ADP + CMP (R00513, EC 2.7.1.48). Catalysed by uridine kinase: UCK2, UCKL1, UCK1.
- Cytidine => CMP. GTP + Cytidine <=> GDP + CMP (R00517, EC 2.7.1.48). Catalysed by uridine kinase: UCK2, UCKL1, UCK1.
- Cytidine => Uridine. Cytidine + H2O <=> Uridine + Ammonia (R01878, EC 3.5.4.5). Catalysed by cytidine deaminase: CDA (308424850).
- dUMP => dUDP. ATP + dUMP <=> ADP + dUDP (R02098, EC 2.7.4.9). Catalysed by dTMP kinase: DTYMK.
- dUMP => Deoxyuridine. dUMP + H2O <=> Deoxyuridine + Orthophosphate (R02102, EC 3.1.3.5). Catalysed by 5'-nucleotidase: NT5C2, NT5C, NT5M, NT5C1B.
- dCMP => Deoxycytidine. dCMP + H2O <=> Deoxycytidine + Orthophosphate (R01664, EC 3.1.3.5). Catalysed by 5'-nucleotidase: NT5C2, NT5C, NT5M, NT5C1B.
- Deoxycytidine => Deoxyuridine. Deoxycytidine + H2O <=> Deoxyuridine + Ammonia (R02485, EC 3.5.4.5). Catalysed by cytidine deaminase: CDA.
- dTMP => Thymidine. dTMP + H2O <=> Thymidine + Orthophosphate (R01569, EC 3.1.3.5). Catalysed by 5'-nucleotidase: NT5C2, NT5C, NT5M, NT5C1B.
- dTTP => dTMP. dTTP + H2O <=> dTMP + Diphosphate (R11323, EC 3.6.1.9). Catalysed by ectonucleotide pyrophosphatase/phosphodiesterase family member 1/3: ENPP1 (308430044), ENPP3 (308430372).
- Adenosine <=> AMP. ATP + Adenosine <=> ADP + AMP (R00185, EC 2.7.1.20). Catalysed by adenosine kinase: LOC308416794 (308416794), ADK (308427803).
- Xanthine => Xanthosine 5'-phosphate. Xanthosine 5'-phosphate + Diphosphate <=> Xanthine + 5-Phospho-alpha-D-ribose 1-diphosphate (R02142, EC 2.4.2.8). Catalysed by hypoxanthine phosphoribosyltransferase: HPRT1.
- Xanthosine 5'-phosphate => Xanthosine. Xanthosine 5'-phosphate + H2O <=> Xanthosine + Orthophosphate (R02719, EC 3.1.3.5). Catalysed by 5'-nucleotidase: NT5C2, NT5C, NT5M, NT5C1B.
- ATP => AMP. ATP + H2O <=> AMP + Diphosphate (R00087, EC 3.6.1.9). Catalysed by ectonucleotide pyrophosphatase/phosphodiesterase family member 1/3: ENPP1, ENPP3.
- GTP => GMP. GTP + H2O <=> GMP + Diphosphate (R00426, EC 3.6.1.9). Catalysed by ectonucleotide pyrophosphatase/phosphodiesterase family member 1/3: ENPP1, ENPP3.
- UTP => UMP. UTP + H2O <=> UMP + Diphosphate (R00662, EC 3.6.1.9). Catalysed by ectonucleotide pyrophosphatase/phosphodiesterase family member 1/3: ENPP1, ENPP3.
- CTP => CMP. CTP + H2O <=> CMP + Diphosphate (R00515, EC 3.6.1.9). Catalysed by ectonucleotide pyrophosphatase/phosphodiesterase family member 1/3: ENPP1, ENPP3.
- 2'-Deoxyinosine 5'-phosphate => Deoxyinosine. 2'-Deoxyinosine 5'-phosphate + H2O <=> Deoxyinosine + Orthophosphate (R12958, EC 3.1.3.5). Catalysed by 5'-nucleotidase: NT5C2, NT5C, NT5M, NT5C1B.
- dAMP => Deoxyadenosine. dAMP + H2O <=> Deoxyadenosine + Orthophosphate (R02088, EC 3.1.3.5). Catalysed by 5'-nucleotidase: NT5C2, NT5C, NT5M, NT5C1B.

Modules complete in this genome
- Adenine ribonucleotide biosynthesis, IMP => ADP,ATP (M00049)
